2702.422 (emmamglass/bacterialvaginosis_interactions): Exchange and demand reactions
Organism: Gardnerella vaginalis
111 reactions.

Boundary reactions, extracellular, both ways: Supraene; Cl-; Oxaloacetate; 3-Methyl-2-oxobutanoate; Tetrathionate; 3MOP; Farnesylfarnesylgeraniol; L-ala-L-his; K+; L-ala-L-leu; Selenocysteine; fructoselysine; Farnesyldiphosphate; Ca2+; Sphinganine 1-phosphate; Sulfate; Citrate; Celloheptaose; L-met-L-ala; L-alanine-D-glutamate-meso-2,6-diaminoheptanedioate-D-alanine; Tetradecenoyl-CoA; 5-Methyltetrahydrofolate; L-ala-L-gln; FADH2; Catechol; UDP-N-acetylglucosamine; tetracosanoate; Na+; Malonyl-CoA; Mn2+; dAMP; Quinolinate; hexadecanoyl-acp; L-Malate; TPP; Ala-Ala; Selenite; Mg; Glycerophosphoglycerol; Acetyl-ACP; Dethiobiotin; fe3; L-Prolinylglycine; Co3+; methymenaquinol 7; H+; H2O; Sulfite; L-Alanine; L-Arginine; L-Asparagine; L-Aspartate; L-Cysteine; L-Glutamine; L-Glutamate; Glycine; L-Histidine; L-Isoleucine; L-Leucine; L-Lysine; L-Methionine; L-Phenylalanine; L-Proline; L-Serine; L-Threonine; L-Tryptophan; L-Tyrosine; L-Valine; D-Glucose; Co2+; Fe2+; 4MOP; Cellotetraose; Putrescine; Succinate; PACT; Niacin; LL-2,6-Diaminopimelate; Citrulline; Prephenate; 4-Hydroxybutanoate; 2-Hydroxybutyrate; 5-10-Methylenetetrahydrofolate; Galactose; Dephospho-CoA; Sarcosine; Nitrite; Dihydropteroate; N-Acetyl-D-glucosamine1-phosphate; N-Acetylputrescine; NH3; Phosphopantetheine; Pantoate; FAD; 2-Dehydropantoate; O2; Selenate; 6-hydroxymethyl dihydropterin; N2.
Boundary reactions, cytosol, leaves the system: Biomass.
Boundary reactions, extracellular, leaves the system: 2-Oxoglutarate; Phosphate; Fumarate; 1,3-Bisphospho-D-glycerate; UDPglucuronate; Uracil; Cysteamine; Formate; UMP; UTP; Dihydroneopterin.